# Phospholipid Biosynthesis CL(16:1(9Z)/16:1(9Z)/19:0cycw7/15:0cycw5) (SMP0121877, PW123185)

Organism: Pseudomonas aeruginosa
Category: Metabolic
Propagated by homology from PW001552

## Summary
Phospholipids are membrane components in P. aeruginosa. All phospholipids contain sn-glycerol-3-phosphate esterified with fatty acids at the sn-1 and sn-2 positions. The reaction starts from a glycerone phosphate (dihydroxyacetone phosphate) produced in glycolysis. The glycerone phosphate is transformed into an sn-glycerol 3-phosphate (glycerol 3 phosphate) by NADPH-driven glycerol-3-phosphate dehydrogenase. sn-Glycerol 3-phosphate is transformed to a 1-acyl-sn-glycerol 3-phosphate (lysophosphatidic acid). This can be achieved by an sn-glycerol-3-phosphate acyltransferase that interacts either with a long-chain acyl-CoA or with an acyl-[acp]. The 1-acyl-sn-glycerol 3-phosphate is transformed into a 1,2-diacyl-sn-glycerol 3-phosphate (phosphatidic acid) through a 1-acylglycerol-3-phosphate O-acyltransferase. This compound is then converted into a CPD-diacylglycerol through a CTP phosphatidate cytididyltransferase. CPD-diacylglycerol can be transformed either into an L-1-phosphatidylserine or an L-1-phosphatidylglycerol-phosphate through a phosphatidylserine synthase or a phosphatidylglycerophosphate synthase, respectively. The L-1-phosphatidylserine transforms into L-1-phosphatidylethanolamine through a phosphatidylserine decarboxylase. On the other hand, L-1-phosphatidylglycerol-phosphate gets transformed into an L-1-phosphatidyl-glycerol through a phosphatidylglycerophosphatase. These 2 products combine to produce a cardiolipin and an ethanolamine. The L-1 phosphatidyl-glycerol can also interact with cardiolipin synthase resulting in a glycerol and a cardiolipin.

## Steps
1. Dihydroxyacetone phosphate + Hydrogen Ion + NADPH => NADP + Glycerol 3-phosphate; catalysed by glycerol-3-phosphate dehydrogenase (aerobic); EC 1.1.1.94
2. Palmitoleyl-CoA + Glycerol 3-phosphate => Coenzyme A + LPA(16:1(9Z)/0:0); catalysed by Glycerol-3-phosphate acyltransferase (plsB)
3. LPA(16:1(9Z)/0:0) + acyl-[acp] => a holo-[acyl-carrier protein] + PA(16:1(9Z)/16:1(9Z)); EC 2.3.1.51
4. Cytidine triphosphate + Hydrogen Ion + PA(16:1(9Z)/16:1(9Z)) => CDP-DG(16:1(9Z)/16:1(9Z)) + Pyrophosphate
5. L-Serine + CDP-DG(16:1(9Z)/16:1(9Z)) => Cytidine monophosphate + PS(16:1(9Z)/16:1(9Z)) + Hydrogen Ion
6. PS(16:1(9Z)/16:1(9Z)) + Hydrogen Ion => PE(16:1(9Z)/16:1(9Z)) + Carbon dioxide; catalysed by Phosphatidylserine decarboxylase proenzyme (psd)
7. LPA(16:1(9Z)/0:0) + Palmitoleyl-CoA => Coenzyme A + PA(16:1(9Z)/16:1(9Z))
8. acyl-[acp] + Glycerol 3-phosphate => a holo-[acyl-carrier protein] + LPA(16:1(9Z)/0:0); catalysed by Glycerol-3-phosphate acyltransferase (plsB); EC 2.3.1.15
9. CDP-DG(19:0cycw7/15:0cycw5) + Glycerol 3-phosphate => Cytidine monophosphate + Hydrogen Ion + PGP(19:0cycw7/15:0cycw5); EC 2.7.8.5
10. Water + PGP(19:0cycw7/15:0cycw5) => PG(19:0cycw7/15:0cycw5) + Phosphate; catalysed by phosphatidylglycerophosphatase
11. PG(19:0cycw7/15:0cycw5) + PG(16:1(9Z)/16:1(9Z)) => Glycerol + CL(16:1(9Z)/16:1(9Z)/19:0cycw7/15:0cycw5); catalysed by cardiolipin synthase (clsA); EC 2.7.8.-
12. PE(16:1(9Z)/16:1(9Z)) + PG(19:0cycw7/15:0cycw5) => Ethanolamine + CL(16:1(9Z)/16:1(9Z)/19:0cycw7/15:0cycw5)

## Linked pathways
Glycolysis and Pyruvate Dehydrogenase (SMP0000807) via Dihydroxyacetone phosphate

## Proteins
Cardiolipin synthase A (clsA, B7V5T6); acyl-[acp]; Phosphatidylserine decarboxylase proenzyme (psd, A6VD70); Glycerol-3-phosphate acyltransferase (plsB, B7V2U0)

## Metabolites
CDP-DG(16:1(9Z)/16:1(9Z)); CDP-DG(19:0cycw7/15:0cycw5); CL(16:1(9Z)/16:1(9Z)/19:0cycw7/15:0cycw5); Carbon dioxide; Coenzyme A; Cytidine monophosphate; Cytidine triphosphate; Dihydroxyacetone phosphate; Ethanolamine; Glycerol; Glycerol 3-phosphate; Hydrogen Ion; L-Serine; LPA(16:1(9Z)/0:0); NADP; NADPH; PA(16:1(9Z)/16:1(9Z)); PE(16:1(9Z)/16:1(9Z)); PG(16:1(9Z)/16:1(9Z)); PG(19:0cycw7/15:0cycw5); PGP(19:0cycw7/15:0cycw5); PS(16:1(9Z)/16:1(9Z)); Palmitoleyl-CoA; Phosphate; Pyrophosphate; Water; a holo-[acyl-carrier protein]